One subsystem of AGORA2 Staphylococcus aureus subsp aureus str Newman, a genome-scale metabolic model of Staphylococcus aureus subsp aureus str Newman, version 2.01: 9 reactions and 6 genes.

1. 6-phospho-beta-galactosidase, EC 3.2.1.85
   Water + Lactose 6-phosphate <=> 6-Phospho-D-galactose + D-glucose  (cytosol)

2. 6-phospho-beta-galactosidase, EC 3.2.1.85
   Water + Lactose 6-phosphate <=> 6-Phospho-D-galactose + beta D-glucose  (cytosol)
   Genes: CNH35_RS12385

3. galactose-6-phosphate isomerase, EC 5.3.1.26
   6-Phospho-D-galactose <=> D-Tagatose 6-phosphate  (cytosol)

4. Galactitol-1-phosphate dehydrogenase, EC 1.1.1.251
   Galactitol 1-phosphate + Nicotinamide adenine dinucleotide <=> proton + Nicotinamide adenine dinucleotide - reduced + D-Tagatose 6-phosphate  (cytosol)
   Genes: CNH35_RS01045

5. Galactokinase, EC 2.7.1.6
   ATP + D-Galactose => ADP + D-galactopyranose 1-phosphate + proton  (cytosol)

6. UDPglucose-Hexose-1-Phosphate Uridylyltransferase, EC 2.7.7.12
   D-galactopyranose 1-phosphate + UDPglucose <=> D-Glucose 1-phosphate + UDP-D-galactose(2-)  (cytosol)

7. UTP-Glucose-1-Phosphate Uridylyltransferase, EC 2.7.7.9
   D-Glucose 1-phosphate + proton + UTP <=> Diphosphate + UDPglucose  (cytosol)
   Genes: CNH35_RS14090

8. UDPglucose 4-Epimerase, EC 5.1.3.2
   UDPglucose <=> UDP-D-galactose(2-)  (cytosol)
   Genes: CNH35_RS00620 or CNH35_RS00430

9. Tagatose-bisphosphate aldolase, EC 4.1.2.40
   D-Tagatose 1,6-biphosphate <=> Dihydroxyacetone phosphate + Glyceraldehyde 3-phosphate  (cytosol)
   Genes: CNH35_RS12400

Subsystem: Galactose metabolism